Cardiolipin Biosynthesis CL(16:0/22:5(4Z,7Z,10Z,13Z,16Z)/22:6(4Z,7Z,10Z,13Z,16Z,19Z)/20:5(5Z,8Z,11Z,14Z,17Z)) (SMP0282307)

Organism: Mus musculus
Category: Metabolite Pathway / Metabolic

Reactions among these elements:
1. Dihydroxyacetone phosphate + NADH => Glycerol 3-phosphate + NAD; enzyme: Glycerol-3-phosphate dehydrogenase [NAD(+)], cytoplasmic (Gpd1)
2. LysoPA(16:0/0:0) + Osbondoyl-CoA => PA(16:0/22:5(4Z,7Z,10Z,13Z,16Z)) + Coenzyme A; enzyme: 1-Acyl-sn-glycerol-3-phosphate acyltransferase epsilon (Agpat5)
3. Cytidine triphosphate + PA(16:0/22:5(4Z,7Z,10Z,13Z,16Z)) => Pyrophosphate + CDP-DG(16:0/22:5(4Z,7Z,10Z,13Z,16Z)); enzyme: Phosphatidate cytidylyltransferase 2 (Cds2)
4. CDP-DG(16:0/22:5(4Z,7Z,10Z,13Z,16Z)) + Glycerol 3-phosphate => PGP(16:0/22:5(4Z,7Z,10Z,13Z,16Z)) + Cytidine monophosphate; enzyme: CDP-diacylglycerol--glycerol-3-phosphate 3-phosphatidyltransferase, mitochondrial (Pgs1)

Proteins:
Glycerol-3-phosphate dehydrogenase [NAD(+)], cytoplasmic (Gpd1, P13707); Glycerol-3-phosphate dehydrogenase [NAD(+)], cytoplasmic (Gpd1, Q5DTS5); 1-Acyl-sn-glycerol-3-phosphate acyltransferase epsilon (Agpat5, Q9D1E8); 1-acyl-sn-glycerol-3-phosphate acyltransferase epsilon (Agpat5, Q8CGN6); Phosphatidate cytidylyltransferase 2 (Cds2, Q99L43); Phosphatidate cytidylyltransferase 2 (Cds2, Q6NSU1); CDP-diacylglycerol--glycerol-3-phosphate 3-phosphatidyltransferase, mitochondrial (Pgs1, Q8BHF7); CDP-diacylglycerol--glycerol-3-phosphate 3-phosphatidyltransferase, mitochondrial (Pgs1, Q8R4R7); Phosphatidylglycerophosphatase and protein-tyrosine phosphatase 1 (Ptpmt1, Q66GT5); Phosphatidylglycerophosphatase and protein-tyrosine phosphatase 1 (Ptpmt1, Q9D622); Glycerol-3-phosphate acyltransferase; Cardiolipin synthase

Genes in the diagram:
Gpam, Crls1

Metabolites:
CDP-DG(16:0/22:5(4Z,7Z,10Z,13Z,16Z)); Coenzyme A; Cytidine monophosphate; Cytidine triphosphate; Dihydroxyacetone phosphate; Glycerol 3-phosphate; Hydrogen Ion; LysoPA(16:0/0:0); NAD; NADH; Osbondoyl-CoA; PA(16:0/22:5(4Z,7Z,10Z,13Z,16Z)); PG(16:0/16:0); PGP(16:0/22:5(4Z,7Z,10Z,13Z,16Z)); Phosphate; Pyrophosphate; Water

Summary:
Cardiolipin (CL) is an important component of the inner mitochondrial membrane where it constitutes about 20% of the total lipid composition. It is essential for the optimal function of numerous enzymes that are involved in mitochondrial energy metabolism (Wikipedia). Cardiolipin biosynthesis occurs mainly in the mitochondria, but there also exists an alternative synthesis route for CDP-diacylglycerol that takes place in the endoplasmic reticulum. This second route may supplement this pathway. All membrane-localized enzymes are coloured dark green in the image. First, dihydroxyacetone phosphate (or glycerone phosphate) from glycolysis is used by the cytosolic enzyme glycerol-3-phosphate dehydrogenase [NAD(+)] to synthesize sn-glycerol 3-phosphate. Second, the mitochondrial outer membrane enzyme glycerol-3-phosphate acyltransferase esterifies an acyl-group to the sn-1 position of sn-glycerol 3-phosphate to form 1-acyl-sn-glycerol 3-phosphate (lysophosphatidic acid or LPA). Third, the enzyme 1-acyl-sn-glycerol-3-phosphate acyltransferase converts LPA into phosphatidic acid (PA or 1,2-diacyl-sn-glycerol 3-phosphate) by esterifying an acyl-group to the sn-2 position of the glycerol backbone. PA is then transferred to the inner mitochondrial membrane to continue cardiolipin synthesis. Fourth, magnesium-dependent phosphatidate cytidylyltransferase catalyzes the conversion of PA into CDP-diacylglycerol. Fifth, CDP-diacylglycerol--glycerol-3-phosphate 3-phosphatidyltransferase synthesizes phosphatidylglycerophosphate (PGP). Sixth, phosphatidylglycerophosphatase and protein-tyrosine phosphatase dephosphorylates PGP to form phosphatidylglycerol (PG). Last, cardiolipin synthase catalyzes the synthesis of cardiolipin by transferring a phosphatidyl group from a second CDP-diacylglycerol to PG. It requires a divalent metal cation cofactor.

References:
PMID 3027100, PMID 3755721, PMID 3015943, PMID 1721057, PMID 16682971, PMID 16141072